Pathway: Glutathione metabolism - Haloplanus rubicundus CBA1113
KEGG pathway haj00480
Organism: Haloplanus rubicundus CBA1113 (Prokaryotes > Archaea > Methanobacteriota > Haloplanus)
Genes are placed on KEGG's reference pathway by orthology. The organism may not use every step.
Class: Metabolism > Metabolism of other amino acids

## Reactions
  L-Glutamate => gamma-L-Glutamyl-L-cysteine. ATP + L-Glutamate + L-Cysteine <=> ADP + Orthophosphate + gamma-L-Glutamyl-L-cysteine (R00894, EC 6.3.2.2). Catalysed by glutamate---cysteine ligase / carboxylate-amine ligase: DU500_11380.
  Glutathione => Cys-Gly + L-Glutamate. Glutathione + H2O <=> Cys-Gly + L-Glutamate (R00494, EC 3.4.19.13). Catalysed by gamma-glutamyltranspeptidase / glutathione hydrolase: ggt (DU500_10030).
  Glutathione + L-Amino acid => (5-L-Glutamyl)-L-amino acid + Cys-Gly. Glutathione + L-Amino acid <=> Cys-Gly + (5-L-Glutamyl)-L-amino acid (R01262, EC 2.3.2.2). Catalysed by gamma-glutamyltranspeptidase / glutathione hydrolase: ggt.
  R-S-Glutathione => R-S-Cysteinylglycine + L-Glutamate. R-S-Glutathione + H2O <=> R-S-Cysteinylglycine + L-Glutamate (R03916, EC 2.3.2.2). Catalysed by gamma-glutamyltranspeptidase / glutathione hydrolase: ggt.
  NADP+ => NADPH. Isocitrate + NADP+ <=> 2-Oxoglutarate + CO2 + NADPH + H+ (R00267, EC 1.1.1.42). Catalysed by isocitrate dehydrogenase: icd (DU500_01050).
  NADP+ => NADPH. 6-Phospho-D-gluconate + NADP+ <=> D-Ribulose 5-phosphate + CO2 + NADPH + H+ (R01528, EC 1.1.1.44). Catalysed by 6-phosphogluconate dehydrogenase: gnd (DU500_04380).
